A KEGG organism pathway
Organism: Orrella marina (Prokaryotes > Bacteria > Betaproteobacteria > Orrella)
Genes are placed on KEGG's reference pathway by orthology. The organism may not use every step.

## Reactions
- Sulfite => Hydrogen sulfide. Hydrogen sulfide + 3 NADP+ + 3 H2O <=> Sulfite + 3 NADPH + 3 H+ (R00858, EC 1.8.1.2). Catalysed by sulfite reductase (NADPH) hemoprotein beta-component: DBV39_14805.
- Thiosulfate => Sulfate. Thiosulfate + 5 H2O + 8 Ferricytochrome c <=> 2 Sulfate + 8 Ferrocytochrome c + 10 H+ (R10151). Catalysed by sulfur-oxidizing protein SoxY: soxY (DBV39_09275); sulfur-oxidizing protein SoxZ: soxZ (DBV39_09270).
- Hydrogen sulfide => Sulfur. Hydrogen sulfide + 2 Ferricytochrome c <=> Sulfur + 2 Ferrocytochrome c + 2 H+ (R09499, EC 1.8.2.3). Catalysed by sulfide dehydrogenase [flavocytochrome c] flavoprotein chain: DBV39_09295; cytochrome subunit of sulfide dehydrogenase: DBV39_09290.
- Hydrogen sulfide => L-Cysteine. O-Acetyl-L-serine + Hydrogen sulfide <=> L-Cysteine + Acetate (R00897, EC 2.5.1.47). Catalysed by cysteine synthase: DBV39_14960.
- Links Tetrathionate and Thiosulfate. Tetrathionate + 2 e- <=> 2 Thiosulfate (R10150). Catalysed by tetrathionate reductase subunit A: DBV39_11415; tetrathionate reductase subunit B: DBV39_11405; tetrathionate reductase subunit C: DBV39_11410.

Name of this pathway: Sulfur cycle - Orrella marina
KEGG pathway boz01320
Class: Pathway map

Sulfur is one of the six most common chemical elements CHNOPS that constitute living organisms. This map shows a biogeochemical cycle of sulfur compounds and how different microorganisms are responsible for chemical transformations under different environments including atmospheric, hydrospheric and lithospheric environments. Details of chemical reactions and responsible enzymes are shown in map00920 for Sulfur metabolism. Here chemical transformations are represented by KEGG modules, including sulfur reduction from elemental sulfur to hydrogen sulfide by sulfur-reducing bacteria and archaea, sulfide oxidation from hydrogen sulfide to elemental sulfur by sulfur-oxidizing phototrophs, sulfur oxidataion from thiosulfate to sulfate by sulfur-oxidizing chemotrophs, dissimilatory sulfate reduction by sulfate-reducing bacteria and archaea, and assimilatory sulfate reduction by both prokaryotes and eukaryotes excluding animals.

## Modules complete in this genome
- Cysteine biosynthesis, serine => cysteine (M00021)
- Sulfide oxidation, sulfide => sulfur (M00985)
